A KEGG organism pathway
Organism: Sulfitobacter sp. S190 (Prokaryotes > Bacteria > Alphaproteobacteria > Sulfitobacter)
Derived from the reference map by orthology, which does not show that the pathway is active here.
Only part of this genome's gene assignments is listed here.

## Reactions
* Urea => CO2. Urea + H2O <=> CO2 + 2 Ammonia (R00131, EC 3.5.1.5). Catalysed by urease subunit alpha: ureC (K3756_11650); urease subunit beta: K3756_11660; urease subunit gamma: K3756_11665.
* Urea-1-carboxylate => CO2. Urea-1-carboxylate + H2O <=> 2 CO2 + 2 Ammonia (R00005, EC 3.5.1.54). Catalysed by allophanate hydrolase: K3756_00975.
* Urea => HCO3-. Urea + 2 H2O <=> HCO3- + 2 Ammonia (R13420, EC 3.5.1.5). Catalysed by urease subunit alpha: ureC; urease subunit beta: K3756_11660; urease subunit gamma: K3756_11665.

Name of this pathway: Atrazine degradation - Sulfitobacter sp. S190
KEGG pathway susq00791
Class: Metabolism > Xenobiotics biodegradation and metabolism
